One subsystem of filtered-Reactions.tbl (DriesClose/Validation-PaRMMoSaHN), a genome-scale metabolic model of an organism or community that the file does not name: 18 reactions and 8 genes.

reaction | equation | compartment | EC | gene rule | PMID
pyruvate:thiamin diphosphate acetaldehydetransferase (decarboxylating) | Pyruvate + H+ + TPP -> CO2 + 2-Hydroxyethyl-ThPP | cytosol | 2.2.1.6, 4.1.3.18 | OCPOBL_03995 or OCPOBL_27655 | -
Ethanol:NAD+ oxidoreductase | NAD + Ethanol <-> H+ + NADH + Acetaldehyde | cytosol | 1.1.1.1 | OCPOBL_06535 or OCPOBL_08295 or OCPOBL_15640 | -
Glycerol:NAD+ oxidoreductase | NAD + Glycerol <-> H+ + NADH + D-Glyceraldehyde | cytosol | 1.1.1.1 | OCPOBL_02805 or OCPOBL_03470 or OCPOBL_06535 or OCPOBL_08295 or OCPOBL_15640 | -
Retinol:NAD+ oxidoreductase | NAD + Retinol <-> H+ + NADH + Retinal | cytosol | 1.1.1.1 | OCPOBL_06535 or OCPOBL_08295 or OCPOBL_15640 | -
Propane-1,3-diol:NAD+ 1-oxidoreductase | H+ + NADH + Propanal <-> NAD + Optal | cytosol | 1.1.1.1 | OCPOBL_06535 or OCPOBL_08295 or OCPOBL_10960 or OCPOBL_15640 | -
Phenylethylalcohol:NAD+ oxidoreductase | NAD + 2-phenylethanol <-> H+ + NADH + alpha-Tolualdehyde | cytosol | 1.1.1.1 | OCPOBL_06535 or OCPOBL_08295 or OCPOBL_15640 | -
4-Hydroxyphenylethanol:NAD+ oxidoreductase | NAD + Tyrosol <-> H+ + NADH + 4-Hydroxyphenylacetaldehyde | cytosol | 1.1.1.1 | OCPOBL_06535 or OCPOBL_08295 or OCPOBL_15640 | -
rxn03282 | NAD + 5beta-Cholestane-3alpha,7alpha,26-triol <-> H+ + NADH + 3alpha,7alpha-Dihydroxy-5beta-cholestan-26-al | cytosol | 1.1.1.1 | OCPOBL_06535 or OCPOBL_08295 or OCPOBL_15640 | -
3,4-Dihydroxyphenylethyleneglycol:NAD+ oxidoreductase | NAD + 3,4-Dihydroxyphenylethyleneglycol <-> H+ + NADH + 3,4-Dihydroxymandelaldehyde | cytosol | 1.1.1.1 | OCPOBL_06535 or OCPOBL_08295 or OCPOBL_15640 | -
3-Methylbutanol:NAD(P) oxidoreductase | NAD + Isoamyl alcohol <-> H+ + NADH + 3-Methylbutanal | cytosol | 1.1.1.1 | OCPOBL_06535 or OCPOBL_08295 or OCPOBL_15640 | -
1-hydroxymethylnaphthalene:NAD+ oxidoreductase | NAD + 1-Naphthalenemethanol <-> H+ + NADH + 1-Naphthaldehyde | cytosol | 1.1.1.1 | OCPOBL_06535 or OCPOBL_08295 or OCPOBL_15640 | -
(2-naphthyl)methanol:NAD+ oxidoreductase | NAD + (2-Naphthyl)methanol <-> H+ + NADH + 2-Naphthaldehyde | cytosol | 1.1.1.1 | OCPOBL_06535 or OCPOBL_08295 or OCPOBL_15640 | -
Trichloroethanol:NAD+ oxidoreductase | H+ + NADH + Chloral hydrate -> H2O + NAD + Trichloroethanol | cytosol | 1.1.1.1 | OCPOBL_06535 or OCPOBL_08295 or OCPOBL_15640 | -
alcophosphamide:NAD+ oxidoreductase | H+ + NADH + Aldophosphamide <-> NAD + Alcophosphamide | cytosol | 1.1.1.1 | OCPOBL_06535 or OCPOBL_08295 or OCPOBL_15640 | -
2-phenyl-1,3-propanediol monocarbamate:NAD+ oxidoreductase | NAD + 2-Phenyl-1,3-propanediol monocarbamate <-> H+ + NADH + 3-Carbamoyl-2-phenylpropionaldehyde | cytosol | 1.1.1.1 | OCPOBL_06535 or OCPOBL_08295 or OCPOBL_15640 | -
4-hydroxy-5-phenyltetrahydro-1,3-oxazin-2-one:NAD+ oxidoreductase | NAD + 4-Hydroxy-5-phenyltetrahydro-1,3-oxazin-2-one <-> H+ + NADH + 5-Phenyl-1,3-oxazinane-2,4-dione | cytosol | 1.1.1.1 | OCPOBL_06535 or OCPOBL_08295 or OCPOBL_15640 | -
trans-3-Chloro-2-propene-1-ol:NAD+ oxidoreductase | NAD + trans-3-Chloro-2-propene-1-ol <-> H+ + NADH + 3-Chloroallyl aldehyde | cytosol | 1.1.1.1 | OCPOBL_06535 or OCPOBL_08295 or OCPOBL_15640 | -
cis-3-Chloro-2-propene-1-ol:NAD+ oxidoreductase | NAD + cis-3-Chloro-2-propene-1-ol <-> H+ + NADH + cis-3-Chloroallyl aldehyde | cytosol | 1.1.1.1 | OCPOBL_06535 or OCPOBL_08295 or OCPOBL_15640 | -

Genes: OCPOBL_03995, OCPOBL_27655, OCPOBL_06535, OCPOBL_08295, OCPOBL_15640, OCPOBL_02805, OCPOBL_03470, OCPOBL_10960

Subsystem: L-methionine degradation III